One subsystem of Path2Models BMID000000140537, a genome-scale metabolic model of Tropheryma whipplei (strain TW08/27): 1 reaction and 1 gene.
The model assigns no subsystems; reactions are grouped by the KEGG pathway of their KEGG reaction, so a group may be only a fragment of its pathway. Arrows are two-way because the pipeline did not curate directions.

- chorismate(2-) <-> isochorismate(2-) in the intracellular. chorismate hydroxymutase (EC 5.4.4.2, 5.4.99.6), encoded by TW_RS00285.

Subsystem: Biosynthesis of siderophore group nonribosomal peptides